Alanine and aspartate metabolism in Enterococcus faecalis SF24413
Subsystem of AGORA2 Enterococcus faecalis SF24413, a genome-scale metabolic model of Enterococcus faecalis SF24413, version 2.01. It holds 6 reactions and 7 genes.

- L-alanine + glyoxylate → Glycine + Pyruvate in the cytosol. Alanine glyoxylate aminotransferase (irreversible) (EC 2.6.1.44), encoded by UCC_RS16445 and UCC_RS16445. MetaNetX MNXR574.
- L-alanine ⇌ D-alanine in the cytosol. Alanine Racemase (EC 5.1.1.1), encoded by 1158619.3.879.peg. Rhea 20252; KEGG R00401; MetaNetX MNXR95693.
- 2 D-alanine + ATP → ADP + D-Alanyl-D-alanine + H+ + phosphate in the cytosol. D-alanine--D-alanine ligase (EC 6.3.2.4), no gene assigned. MetaNetX MNXR614.
- N(omega)-(L-Arginino)succinate ⇌ L-arginine + Fumarate in the cytosol. Argininosuccinate Lyase (EC 4.3.2.1), encoded by 1158619.3.2154_25.peg. Rhea 24023; KEGG R01086; MetaNetX MNXR95948.
- L-asparagine + H2O → L-aspartate + Ammonium in the cytosol. L-Asparagine Amidohydrolase / Cyanoamino Acid Metabolism / Nitrogen Metabolism Ec:3.5.1.1 Ec:3.5.1.38, encoded by 1158619.3.1193_15.peg. MetaNetX MNXR81754.
- 2-Oxoglutarate + L-aspartate ⇌ L-glutamate + Oxaloacetate in the cytosol. Aspartate Transaminase (EC 2.6.1.1), encoded by 1158619.3.2164.peg or 1158619.3.2684.peg or 1158619.3.923.peg. Rhea 21827; KEGG R00355; MetaNetX MNXR96079.

Genes: UCC_RS16445, 1158619.3.879.peg, 1158619.3.2154_25.peg, 1158619.3.2164.peg, 1158619.3.2684.peg, 1158619.3.923.peg, 1158619.3.1193_15.peg